Organism: Rattus norvegicus
Category: Metabolic

Description
A triglyceride (TG, triacylglycerol, TAG, or triacylglyceride) is an ester derived from glycerol and three fatty acids. Triglycerides are the main constituents of body fat in humans and other animals, as well as vegetable fat. They are also present in the blood to enable the bidirectional transference of adipose fat and blood glucose from the liver, and are a major component of human skin oils (Wikipedia). De novo biosynthesis of triglycerides is also known as the phosphatidic acid pathway, and it is mainly associated with the liver and adipose tissue. All membrane-localized enzymes are coloured dark green in the image. First, dihydroxyacetone phosphate (or glycerone phosphate) from glycolysis is used by the cytosolic enzyme glycerol-3-phosphate dehydrogenase [NAD(+)] to synthesize sn-glycerol 3-phosphate. Second, the mitochondrial outer membrane enzyme glycerol-3-phosphate acyltransferase esterifies an acyl-group to the sn-1 position of sn-glycerol 3-phosphate to form 1-acyl-sn-glycerol 3-phosphate (lysophosphatidic acid or LPA). The next three steps are localized to the endoplasmic reticulum membrane. The enzyme 1-acyl-sn-glycerol-3-phosphate acyltransferase converts LPA into phosphatidic acid (1,2-diacyl-sn-glycerol 3-phosphate) by esterifying an acyl-group to the sn-2 position of the glycerol backbone. Next, magnesium-dependent phosphatidate phosphatase catalyzes the conversion of phosphatidic acid into diacylglycerol. Last, the enzyme diacylglycerol O-acyltransferase synthesizes triacylglycerol from diacylglycerol and a fatty acyl-CoA.

Proteins
Glycerol-3-phosphate dehydrogenase [NAD(+)] (Gpd1l, D3ZAP9); Glycerol-3-phosphate acyltransferase 2, mitochondrial (Gpat2, D3ZI76); 1-acylglycerol-3-phosphate O-acyltransferase 1; Lipin 2; Diacylglycerol O-acyltransferase 1 (Dgat1, Q9ERM3)

Metabolites
Coenzyme A; DG(20:0/15:0/0:0); Dihydroxyacetone phosphate; Eicosanoyl-CoA; Glycerol 3-phosphate; Hydrogen Ion; Isoeicosanoyl-CoA; LPA(20:0/0:0); NAD; NADH; PA(20:0/15:0); Pentadecanoyl-CoA; Phosphate; TG(20:0/15:0/i-20:0); Water

Reactions
1. NADH + Dihydroxyacetone phosphate + Hydrogen Ion => NAD + Glycerol 3-phosphate; catalysed by Glycerol-3-phosphate dehydrogenase [NAD(+)], cytoplasmic (Gpd1l)
2. Eicosanoyl-CoA + Glycerol 3-phosphate => Coenzyme A + LPA(20:0/0:0); catalysed by Glycerol-3-phosphate acyltransferase 2, mitochondrial (Gpat2)
3. Transport: LPA(20:0/0:0) [Mitochondrial Outer Membrane] => LPA(20:0/0:0) [Endoplasmic Reticulum Membrane]
4. LPA(20:0/0:0) + Pentadecanoyl-CoA => Coenzyme A + PA(20:0/15:0); catalysed by 1-acylglycerol-3-phosphate O-acyltransferase 1
5. Water + PA(20:0/15:0) => DG(20:0/15:0/0:0) + Phosphate; catalysed by Lipin 2
6. DG(20:0/15:0/0:0) + Isoeicosanoyl-CoA => Coenzyme A + TG(20:0/15:0/i-20:0); catalysed by Diacylglycerol O-acyltransferase (Dgat1)

Linked pathways
Glycolysis via Dihydroxyacetone phosphate

Pathway: De Novo Triacylglycerol Biosynthesis TG(20:0/15:0/i-20:0) (SMP0105443, PW106484)